A KEGG organism pathway
Organism: Streptococcus pneumoniae AP200 (serotype 11A) (Prokaryotes > Bacteria > Bacilli > Streptococcus)
Projected from a reference pathway through KEGG orthologs, so not all of it need apply to this organism.

## Reaction sequence 1
1. ADP => dADP. dADP + Thioredoxin disulfide + H2O <=> Thioredoxin + ADP (R02017, EC 1.17.4.1). Catalysed by ribonucleoside-diphosphate reductase alpha chain: SPAP_1209; ribonucleoside-diphosphate reductase beta chain: SPAP_1210.
2. dADP <=> dATP. ATP + dADP <=> ADP + dATP (R01137, EC 2.7.4.6). Catalysed by nucleoside-diphosphate kinase: SPAP_1969.
3. New starting compound: GDP => dGDP. dGDP + Thioredoxin disulfide + H2O <=> GDP + Thioredoxin (R02019, EC 1.17.4.1). Catalysed by ribonucleoside-diphosphate reductase alpha chain: SPAP_1209; ribonucleoside-diphosphate reductase beta chain: SPAP_1210.
4. dGDP <=> dGTP. ATP + dGDP <=> ADP + dGTP (R01857, EC 2.7.4.6). Catalysed by nucleoside-diphosphate kinase: SPAP_1969.
5. New starting compound: CDP => dCDP. dCDP + Thioredoxin disulfide + H2O <=> Thioredoxin + CDP (R02024, EC 1.17.4.1). Catalysed by ribonucleoside-diphosphate reductase alpha chain: SPAP_1209; ribonucleoside-diphosphate reductase beta chain: SPAP_1210.
6. dCDP <=> dCTP. ATP + dCDP <=> ADP + dCTP (R02326, EC 2.7.4.6). Catalysed by nucleoside-diphosphate kinase: SPAP_1969.
7. New starting compound: UDP <=> dUDP. dUDP + Thioredoxin disulfide + H2O <=> Thioredoxin + UDP (R02018, EC 1.17.4.1). Catalysed by ribonucleoside-diphosphate reductase alpha chain: SPAP_1209; ribonucleoside-diphosphate reductase beta chain: SPAP_1210.
8. dUDP <=> dUTP. ATP + dUDP <=> ADP + dUTP (R02331, EC 2.7.4.6). Catalysed by nucleoside-diphosphate kinase: SPAP_1969.

## Reaction sequence 2
1. UDP <=> dUDP. Reaction R02018 (SPAP_1209, SPAP_1210), as in step 7 of reaction sequence 1.
2. dUDP <=> dUTP. Reaction R02331 (SPAP_1969), as in step 8 of reaction sequence 1.
3. dUTP => dUMP. dUTP + H2O <=> dUMP + Diphosphate (R02100, EC 3.6.1.23). Catalysed by dUTP diphosphatase: SPAP_0073.
4. dUMP => dTMP. dUMP + 5,10-Methylenetetrahydrofolate <=> Dihydrofolate + dTMP (R02101, EC 2.1.1.45). Catalysed by thymidylate synthase: SPAP_0658.
5. dTMP => dTDP. ATP + dTMP <=> ADP + dTDP (R02094, EC 2.7.4.9). Catalysed by dTMP kinase: SPAP_0966.
6. dTDP <=> dTTP. ATP + dTDP <=> ADP + dTTP (R02093, EC 2.7.4.6). Catalysed by nucleoside-diphosphate kinase: SPAP_1969.

## Reaction sequence 3
1. IMP => Xanthosine 5'-phosphate. IMP + NAD+ + H2O <=> Xanthosine 5'-phosphate + NADH + H+ (R01130, EC 1.1.1.205). Catalysed by IMP dehydrogenase: SPAP_2271.
2. Xanthosine 5'-phosphate => GMP. ATP + Xanthosine 5'-phosphate + Ammonia <=> AMP + Diphosphate + GMP (R01230, EC 6.3.5.2). Catalysed by GMP synthase (glutamine-hydrolysing): SPAP_1474. Alternatively: ATP + Xanthosine 5'-phosphate + L-Glutamine + H2O <=> AMP + Diphosphate + GMP + L-Glutamate (R01231, EC 6.3.5.2). Catalysed by GMP synthase (glutamine-hydrolysing): SPAP_1474.
3. GMP <=> GDP. ATP + GMP <=> ADP + GDP (R00332, EC 2.7.4.8). Catalysed by guanylate kinase: SPAP_1743.
4. GDP <=> GTP. ATP + GDP <=> ADP + GTP (R00330, EC 2.7.4.6). Catalysed by nucleoside-diphosphate kinase: SPAP_1969.

## Reaction sequence 4
1. UMP <=> UDP. ATP + UMP <=> ADP + UDP (R00158, EC 2.7.4.22). Catalysed by uridylate kinase: SPAP_0976.
2. UDP <=> UTP. ATP + UDP <=> ADP + UTP (R00156, EC 2.7.4.6). Catalysed by nucleoside-diphosphate kinase: SPAP_1969.
3. UTP => CTP. ATP + UTP + Ammonia <=> ADP + Orthophosphate + CTP (R00571, EC 6.3.4.2). Catalysed by CTP synthase: SPAP_0497. Alternatively: ATP + UTP + L-Glutamine + H2O <=> ADP + Orthophosphate + CTP + L-Glutamate (R00573, EC 6.3.4.2). Catalysed by CTP synthase: SPAP_0497.
4. CTP <=> CDP. ATP + CDP <=> ADP + CTP (R00570, EC 2.7.4.6). Catalysed by nucleoside-diphosphate kinase: SPAP_1969.

## Reaction sequence 5
1. IMP => N6-(1,2-Dicarboxyethyl)-AMP. GTP + IMP + L-Aspartate <=> GDP + Orthophosphate + N6-(1,2-Dicarboxyethyl)-AMP (R01135, EC 6.3.4.4). Catalysed by adenylosuccinate synthase: SPAP_0024.
2. N6-(1,2-Dicarboxyethyl)-AMP => AMP. N6-(1,2-Dicarboxyethyl)-AMP <=> Fumarate + AMP (R01083, EC 4.3.2.2). Catalysed by adenylosuccinate lyase: SPAP_0105.
3. AMP <=> ADP. ATP + AMP <=> 2 ADP (R00127, EC 2.7.4.3). Catalysed by adenylate kinase: SPAP_0279.
4. ADP <=> ATP. ATP + NDP <=> ADP + Nucleoside triphosphate (R00331, EC 2.7.4.6). Catalysed by nucleoside-diphosphate kinase: SPAP_1969.

## Further reactions
  Inosine <=> Hypoxanthine. Inosine + Orthophosphate <=> Hypoxanthine + alpha-D-Ribose 1-phosphate (R01863, EC 2.4.2.1). Catalysed by purine-nucleoside phosphorylase: SPAP_0799; purine-nucleoside phosphorylase: SPAP_0803.
  Guanosine <=> Guanine. Guanosine + Orthophosphate <=> Guanine + alpha-D-Ribose 1-phosphate (R02147, EC 2.4.2.1). Catalysed by purine-nucleoside phosphorylase: SPAP_0799; purine-nucleoside phosphorylase: SPAP_0803.
  Adenine <=> AMP. AMP + Diphosphate <=> Adenine + 5-Phospho-alpha-D-ribose 1-diphosphate (R00190, EC 2.4.2.7). Catalysed by adenine phosphoribosyltransferase: SPAP_1599.
  Hypoxanthine => IMP. IMP + Diphosphate <=> Hypoxanthine + 5-Phospho-alpha-D-ribose 1-diphosphate (R01132, EC 2.4.2.8). Catalysed by hypoxanthine phosphoribosyltransferase: SPAP_0012.
  GMP => IMP. IMP + Ammonia + NADP+ <=> GMP + NADPH + H+ (R01134, EC 1.7.1.7). Catalysed by GMP reductase: SPAP_1274.
  Deoxyguanosine <=> Guanine. Deoxyguanosine + Orthophosphate <=> Guanine + 2-Deoxy-D-ribose 1-phosphate (R01969, EC 2.4.2.1). Catalysed by purine-nucleoside phosphorylase: SPAP_0799; purine-nucleoside phosphorylase: SPAP_0803.
  Guanine => GMP. GMP + Diphosphate <=> Guanine + 5-Phospho-alpha-D-ribose 1-diphosphate (R01229, EC 2.4.2.22, 2.4.2.8). Catalysed by hypoxanthine phosphoribosyltransferase: SPAP_0012; xanthine phosphoribosyltransferase: SPAP_1842.
  dGMP <=> dGDP. ATP + dGMP <=> ADP + dGDP (R02090, EC 2.7.4.8). Catalysed by guanylate kinase: SPAP_1743.
  Uracil => UMP. UMP + Diphosphate <=> Uracil + 5-Phospho-alpha-D-ribose 1-diphosphate (R00966, EC 2.4.2.9). Catalysed by uracil phosphoribosyltransferase: SPAP_0720; pyrimidine operon attenuation protein / uracil phosphoribosyltransferase: SPAP_1303.
  UMP => Uridine. UMP + H2O <=> Uridine + Orthophosphate (R00963, EC 3.1.3.-). Catalysed by pyrimidine 5'-nucleotidase: SPAP_1043.
  Uridine => UMP. ATP + Uridine <=> ADP + UMP (R00964, EC 2.7.1.48). Catalysed by uridine kinase: SPAP_0255, SPAP_1234.
  Uridine => UMP. GTP + Uridine <=> GDP + UMP (R00968, EC 2.7.1.48). Catalysed by uridine kinase: SPAP_0255, SPAP_1234.
  Uridine <=> Uracil. Uridine + Orthophosphate <=> Uracil + alpha-D-Ribose 1-phosphate (R01876, EC 2.4.2.2). Catalysed by pyrimidine-nucleoside phosphorylase: SPAP_0809.
  CMP => Cytidine. CMP + H2O <=> Cytidine + Orthophosphate (R00511, EC 3.1.3.-). Catalysed by pyrimidine 5'-nucleotidase: SPAP_1043.
  Cytidine => CMP. ATP + Cytidine <=> ADP + CMP (R00513, EC 2.7.1.48). Catalysed by uridine kinase: SPAP_0255, SPAP_1234.
  CMP <=> CDP. ATP + CMP <=> ADP + CDP (R00512, EC 2.7.4.25). Catalysed by CMP/dCMP kinase: SPAP_1624.
  Cytidine => CMP. GTP + Cytidine <=> GDP + CMP (R00517, EC 2.7.1.48). Catalysed by uridine kinase: SPAP_0255, SPAP_1234.
  Cytidine => Uridine. Cytidine + H2O <=> Uridine + Ammonia (R01878, EC 3.5.4.5). Catalysed by cytidine deaminase: SPAP_0811.
  Cytidine <=> Cytosine. Cytidine + Orthophosphate <=> Cytosine + alpha-D-Ribose 1-phosphate (R02296, EC 2.4.2.2). Catalysed by pyrimidine-nucleoside phosphorylase: SPAP_0809.
  dCMP => dUMP. dCMP + H2O <=> dUMP + Ammonia (R01663, EC 3.5.4.12). Catalysed by dCMP deaminase: SPAP_0719.
  dUMP => dUDP. ATP + dUMP <=> ADP + dUDP (R02098, EC 2.7.4.9). Catalysed by dTMP kinase: SPAP_0966.
  dUMP => Deoxyuridine. dUMP + H2O <=> Deoxyuridine + Orthophosphate (R02102, EC 3.1.3.-). Catalysed by pyrimidine 5'-nucleotidase: SPAP_1043.
  Deoxyuridine => dUMP. ATP + Deoxyuridine <=> ADP + dUMP (R02099, EC 2.7.1.21). Catalysed by thymidine kinase: SPAP_1180.
  dCMP => Deoxycytidine. dCMP + H2O <=> Deoxycytidine + Orthophosphate (R01664, EC 3.1.3.-). Catalysed by pyrimidine 5'-nucleotidase: SPAP_1043.
  dCMP <=> dCDP. ATP + dCMP <=> ADP + dCDP (R01665, EC 2.7.4.25). Catalysed by CMP/dCMP kinase: SPAP_1624.
  Deoxycytidine => Deoxyuridine. Deoxycytidine + H2O <=> Deoxyuridine + Ammonia (R02485, EC 3.5.4.5). Catalysed by cytidine deaminase: SPAP_0811.
  dTMP => Thymidine. dTMP + H2O <=> Thymidine + Orthophosphate (R01569, EC 3.1.3.-). Catalysed by pyrimidine 5'-nucleotidase: SPAP_1043.
  Thymidine => dTMP. ATP + Thymidine <=> ADP + dTMP (R01567, EC 2.7.1.21). Catalysed by thymidine kinase: SPAP_1180.
  Thymidine <=> Thymine. Thymidine + Orthophosphate <=> Thymine + 2-Deoxy-D-ribose 1-phosphate (R01570, EC 2.4.2.2). Catalysed by pyrimidine-nucleoside phosphorylase: SPAP_0809.
  Adenosine <=> Adenine. Adenosine + Orthophosphate <=> Adenine + alpha-D-Ribose 1-phosphate (R01561, EC 2.4.2.1). Catalysed by purine-nucleoside phosphorylase: SPAP_0799; purine-nucleoside phosphorylase: SPAP_0803.
  Xanthine => Xanthosine 5'-phosphate. Xanthosine 5'-phosphate + Diphosphate <=> Xanthine + 5-Phospho-alpha-D-ribose 1-diphosphate (R02142, EC 2.4.2.22, 2.4.2.8). Catalysed by hypoxanthine phosphoribosyltransferase: SPAP_0012; xanthine phosphoribosyltransferase: SPAP_1842.
  Xanthosine <=> Xanthine. Xanthosine + Orthophosphate <=> Xanthine + alpha-D-Ribose 1-phosphate (R02297, EC 2.4.2.1). Catalysed by purine-nucleoside phosphorylase: SPAP_0799; purine-nucleoside phosphorylase: SPAP_0803.
  ATP => dATP. ATP + Formate <=> dATP + CO2 + H2O (R11634, EC 1.1.98.6). Catalysed by ribonucleoside-triphosphate reductase (formate): SPAP_0251.
  GTP => dGTP. GTP + Formate <=> dGTP + CO2 + H2O (R11633, EC 1.1.98.6). Catalysed by ribonucleoside-triphosphate reductase (formate): SPAP_0251.
  UTP => dUTP. UTP + Formate <=> dUTP + CO2 + H2O (R11635, EC 1.1.98.6). Catalysed by ribonucleoside-triphosphate reductase (formate): SPAP_0251.
  CTP => dCTP. CTP + Formate <=> dCTP + CO2 + H2O (R11636, EC 1.1.98.6). Catalysed by ribonucleoside-triphosphate reductase (formate): SPAP_0251.
  XTP => Xanthosine 5'-phosphate. XTP + H2O <=> Xanthosine 5'-phosphate + Diphosphate (R02720, EC 3.6.1.66). Catalysed by XTP/dITP diphosphohydrolase: SPAP_1874.
  dIDP <=> dITP. ATP + dIDP <=> ADP + dITP (R03530, EC 2.7.4.6). Catalysed by nucleoside-diphosphate kinase: SPAP_1969.
  dITP => 2'-Deoxyinosine 5'-phosphate. dITP + H2O <=> 2'-Deoxyinosine 5'-phosphate + Diphosphate (R03531, EC 3.6.1.66). Catalysed by XTP/dITP diphosphohydrolase: SPAP_1874.
  Deoxyinosine <=> Hypoxanthine. Deoxyinosine + Orthophosphate <=> Hypoxanthine + 2-Deoxy-D-ribose 1-phosphate (R02748, EC 2.4.2.1). Catalysed by purine-nucleoside phosphorylase: SPAP_0799; purine-nucleoside phosphorylase: SPAP_0803.
  IDP <=> ITP. ATP + IDP <=> ADP + ITP (R00722, EC 2.7.4.6). Catalysed by nucleoside-diphosphate kinase: SPAP_1969.
  dAMP <=> dADP. ATP + dAMP <=> ADP + dADP (R01547, EC 2.7.4.3). Catalysed by adenylate kinase: SPAP_0279.
  Deoxyadenosine <=> Adenine. Deoxyadenosine + Orthophosphate <=> Adenine + 2-Deoxy-D-ribose 1-phosphate (R02557, EC 2.4.2.1). Catalysed by purine-nucleoside phosphorylase: SPAP_0799; purine-nucleoside phosphorylase: SPAP_0803.

This pathway is Nucleotide metabolism - Streptococcus pneumoniae AP200 (serotype 11A).
KEGG pathway snp01232
Class: Pathway map

## Modules complete in this genome
  Adenine ribonucleotide biosynthesis, IMP => ADP,ATP (M00049)
  Guanine ribonucleotide biosynthesis, IMP => GDP,GTP (M00050)
  Pyrimidine ribonucleotide biosynthesis, UMP => UDP/UTP,CDP/CTP (M00052)
  Deoxyribonucleotide biosynthesis, ADP/GDP/CDP/UDP => dATP/dGTP/dCTP/dUTP (M00053)
  Pyrimidine deoxyribonucleotide biosynthesis, UDP => dTTP (M00938)
